One subsystem of iPAE1146 (gregmedlock/psy_recon), a genome-scale metabolic model of Pseudomonas aeruginosa PAO1: 3 reactions and 2 genes.

1. 3-aminopropanaldehyde dehydrogenase, EC 1.2.1.3, 1.2.1.5, 1.2.1.19
   NAD + H2O + 3-aminopropanaldehyde ⇌ NADH + H+ + beta-Alanine  (cytoplasm)
   Genes: PA5312

2. aspartate 1-decarboxylase, EC 4.1.1.11, 4.1.1.15
   H+ + L-Aspartate → CO2 + beta-Alanine  (cytoplasm)
   Genes: panD

3. 1,3-diaminopropane oxidase, EC 1.4.3.21, 1.4.3.22
   H2O + O2 + 1,3-Propanediamine → H2O2 + NH3 + 3-Aminopropanal  (cytoplasm)

Genes: PA5312, panD

Subsystem: beta-Alanine metabolism